1176.0 (lanl/friendlyNets): Peptidoglycan biosynthesis
Organism: Aphanizomenon flos-aquae
7 reactions and 5 genes.
The model file names no subsystems; reactions are grouped by the subsystem or pathway that their identifiers have in BiGG, VMH, KEGG or MetaCyc, so a group may be only a fragment of its pathway.

- UDP-N-acetylmuramoyl-L-alanyl-gamma-D-glutamyl-L-lysine + ATP + Ala-Ala -> ADP + Phosphate + H+ + UDPMurAc(oyl-L-Ala-D-gamma-Glu-L-Lys-D-Ala-D-Ala) in the cytosol. UDP-N-acetylmuramoyl-L-alanyl-D-glutamyl-L-lysine:alanyl-D-alanine (EC 6.3.2.10), encoded by MBD2281238.1.
- Undecaprenylphosphate + UDPMurAc(oyl-L-Ala-D-gamma-Glu-L-Lys-D-Ala-D-Ala) <-> MurAc(oyl-L-Ala-D-gamma-Glu-L-Lys-D-Ala-D-Ala)-diphospho- undecaprenol + UMP in the cytosol. UDPMurAc(oyl-L-Ala-D-gamma-Glu-L-Lys-D-Ala-D-Ala):undecaprenyl-phosphate phospho-N-acetylmuramoyl-pentapeptide-transferase (EC 2.7.8.13), encoded by MBD2279608.1.
- UDP-N-acetylmuramoyl-L-alanyl-D-glutamyl-6-carboxy-L-lysyl-D-alanyl- D-alanine + Undecaprenylphosphate <-> UMP + Undecaprenyl-diphospho-N-acetylmuramoyl-L-alanyl-D-glutamyl-meso-2-6-diaminopimeloyl-D-alanyl-D-alanine in the cytosol. UDP-N-acetylmuramoyl-L-alanyl-gamma-D-glutamyl-meso-2,6-diaminopimeloyl-D-alanyl-D-alanine:undecaprenyl-phosphate phospho-N-acetylmuramoyl-pentapeptide-transferase (EC 2.7.8.13), encoded by MBD2279608.1.
- UDP-N-acetylglucosamine + Undecaprenyl-diphospho-N-acetylmuramoyl-L-alanyl-D-glutamyl-meso-2-6-diaminopimeloyl-D-alanyl-D-alanine <-> UDP + Undecaprenyl-diphospho-N-acetylmuramoyl--N-acetylglucosamine-L-ala-D-glu-meso-2-6-diaminopimeloyl-D-ala-D-ala in the cytosol. UDP-N-acetyl-D-glucosamine:undecaprenyl-diphospho-N-acetylmuramoyl-L-alanyl-gamma-D-glutamyl-meso-2,6-diaminopimeloyl-D-alanyl-D-alanine 4-beta-N-acetylglucosaminlytransferase (EC 2.4.1.227), encoded by MBD2277660.1.
- UDP-N-acetylglucosamine + MurAc(oyl-L-Ala-D-gamma-Glu-L-Lys-D-Ala-D-Ala)-diphospho- undecaprenol <-> UDP + Undecaprenyl-diphospho-N-acetylmuramoyl-(N-acetylglucosamine)-L-alanyl-gamma-D-glutamyl-L-lysyl-D-alanyl-D-alanine in the cytosol. UDP-N-acetyl-D-glucosamine:N-acetyl-alpha-D-muramyl(oyl-L-Ala-gamma-D-Glu-L-Lys-D-Ala-D-Ala)-diphosphoundecaprenol 4-beta-N-acetylglucosaminlytransferase (EC 2.4.1.227), encoded by MBD2277660.1.
- Undecaprenyl-diphospho-N-acetylmuramoyl-(N-acetylglucosamine)-L-alanyl-gamma-D-glutamyl-L-lysyl-D-alanyl-D-alanine + ATP + NH3 -> Undecaprenyl-diphospho-N-acetylmuramoyl-(N-acetylglucosamine)-L-alanyl-D-isoglutaminyl-L-lysyl-D-alanyl-D-alanine + ADP + Phosphate + H+ in the cytosol. Undecaprenyl-diphospho-N-acetylmuramoyl-(N-acetylglucosamine)-L-alanyl-gamma-D-glutamyl-L-lysyl-D-alanyl-D-alanine:ammonia ligase (ADP-forming) (EC 6.3.5.-), encoded by MBD2279459.1.
- H2O + Bactoprenyl diphosphate -> Phosphate + 2 H+ + Undecaprenylphosphate in the cytosol. Undecaprenyl-diphosphate phosphohydrolase (EC 3.6.1.27), encoded by MBD2279836.1.